One subsystem of AGORA2 Streptococcus agalactiae STIR CD 23, a genome-scale metabolic model of Streptococcus agalactiae STIR CD 23, version 2.01: 10 reactions and 17 genes.

1. tRNA uracil 4-sulfurtransferase
   Adenylyl-[ThiS protein] + S-sulfanylcysteine-[IscS protein] + NADPH <=> AMP + HS-[IscS protein] + NADP+ + Thiocarboxy-[ThiS protein]  (cytosol)
   Genes: 1154851.3.1239_15.peg

2. thiazole phosphate synthesis
   ATP + L-cysteine + 1-deoxy-D-xylulose 5-phosphate + L-tyrosine => 4-Hydroxy-benzyl alcohol + 4-Methyl-5-(2-phosphoethyl)-thiazole + L-alanine + AMP + CO2 + H2O + H+ + Diphosphate  (cytosol)
   Genes: unknown genes and (SAG0127_RS120355 or WP_000639608.1 or QOR44_RS05490 or WP_000173347.1) and unknown genes

3. thiamine-phosphate diphosphorylase, EC 2.5.1.3
   2-Methyl-4-amino-5-hydroxymethylpyrimidine diphosphate + 4-Methyl-5-(2-phosphoethyl)-thiazole + H+ => Diphosphate + Thiamin monophosphate  (cytosol)
   Genes: SAG0127_RS0110660

4. thiamine-phosphate kinase, EC 2.7.4.16
   ATP + Thiamin monophosphate => ADP + Thiamine diphosphate  (cytosol)
   Genes: WP_000241520.1 or SAG0127_RS114290

5. Thiamine-phosphate diphosphorylase
   2-Methyl-4-amino-5-hydroxymethylpyrimidine diphosphate + 4-Methyl-5-[2-(phosphonooxy)ethyl]-1,3-thiazole-2-carboxylate + 2 H+ <=> CO2 + Diphosphate + Thiamin monophosphate  (cytosol)
   Genes: 1154851.3.1697_5.peg

6. Thiamin Pyrophosphokinase (Ec 2.7.6.2)
   ATP + Thiamin => AMP + H+ + Thiamine diphosphate  (cytosol)
   Genes: SAG0127_RS111265

7. thiaminase, EC 3.5.99.2
   H2O + Thiamin => 4-Amino-5-hydroxymethyl-2-methylpyrimidine + 4-Methyl-5-(2-hydroxyethyl)-thiazole + H+  (cytosol)
   Genes: SAG0127_RS0110655 or (SAG0127_RS112520 or WP_001263956.1)

8. hydroxymethylpyrimidine kinase (ATP), EC 2.7.1.49
   4-Amino-5-hydroxymethyl-2-methylpyrimidine + ATP => 4-Amino-2-methyl-5-phosphomethylpyrimidine + ADP + H+  (cytosol)
   Genes: SAG0127_RS112340

9. phosphomethylpyrimidine kinase, EC 2.7.4.7
   4-Amino-2-methyl-5-phosphomethylpyrimidine + ATP => 2-Methyl-4-amino-5-hydroxymethylpyrimidine diphosphate + ADP  (cytosol)
   Genes: 1154851.3.1695_18.peg

10. hydroxyethylthiazole kinase, EC 2.7.1.50
   4-Methyl-5-(2-hydroxyethyl)-thiazole + ATP => 4-Methyl-5-(2-phosphoethyl)-thiazole + ADP + H+  (cytosol)
   Genes: SAG0127_RS112335 or WP_000280417.1

Subsystem: Thiamine metabolism